Membrane bioenergetics in Bradyrhizobium japonicum USDA 6
Subsystem of EMBL GEMs Bradyrhizobium japonicum USDA 6, a genome-scale metabolic model of Bradyrhizobium japonicum USDA 6. It holds 3 reactions and 1 gene.
The model file names no subsystems; reactions are grouped by the subsystem or pathway that their identifiers have in BiGG, VMH, KEGG or MetaCyc, so a group may be only a fragment of its pathway.

1. FMN reductase  NADPH dependent (FMNRy)
   FMN + H+ + Nicotinamide adenine dinucleotide phosphate - reduced -> Nicotinamide adenine dinucleotide phosphate + Flavin mononucleotide reduced  (cytosol)

2. NADH dehydrogenase  Menaquinone 7  no proton (NADH4)
   H+ + Nicotinamide adenine dinucleotide - reduced + Menaquinone 7 -> Nicotinamide adenine dinucleotide + Menaquinol 7  (cytosol)
   Genes: WP_014491250.1

3. Nitrate reductase (NTR3B)
   2 H+ [cytosol] + Nitrate [cytosol] + Menaquinol 7 [cytosol] -> H2O [cytosol] + Nitrite [cytosol] + 2 H+ [extracellular space] + Menaquinone 7 [cytosol]